Leptolyngbya_sp.O-77 (paromita98/RECONSTRUCTION-OF-GENOME-SCALE-METABOLIC-MODEL): 4,5-dichlorocatechol degradation
Organism: an organism or community that the file does not name
13 reactions and 5 genes.

- H2O + 4-Carboxymethylenebut-2-en-4-olide → H+ + Maleylacetate in the cytosol. 4-Carboxymethylenebut-2-en-4-olide lactonohydrolase (EC 3.1.1.45), encoded by NZ_AP017367_1_1673935_1673219.
- H+ + NADH + Maleylacetate → NAD + 3-Oxoadipate in the cytosol. 3-oxoadipate:NAD+ oxidoreductase (EC 1.3.1.32), encoded by NZ_AP017367_1_1610147_1608759 or NZ_AP017367_1_3377045_3378466 or NZ_AP017367_1_3406301_3404772 or NZ_AP017367_1_834829_833447.
- H+ + NADPH + Maleylacetate → NADP + 3-Oxoadipate in the cytosol. 3-oxoadipate:NADP+ oxidoreductase (EC 1.3.1.32), encoded by NZ_AP017367_1_1610147_1608759 or NZ_AP017367_1_3377045_3378466 or NZ_AP017367_1_3406301_3404772 or NZ_AP017367_1_834829_833447.
- H2O + 5-Fluoromuconolactone ⇌ 2 H+ + Maleylacetate + F- in the cytosol. 5-fluoromuconolactone lactonohydrolase (EC 3.1.1.45), encoded by NZ_AP017367_1_1673935_1673219.
- H2O + 4-Fluoromuconolactone ⇌ 2 H+ + Maleylacetate + F- in the cytosol. 4-fluoromuconolactone lactonohydrolase (EC 3.1.1.45), encoded by NZ_AP017367_1_1673935_1673219.
- H2O + Protoanemonin → H+ + cis-Acetylacrylate in the cytosol. Protoanemonin lactonohydrolase (EC 3.1.1.45), encoded by NZ_AP017367_1_1673935_1673219.
- H2O + cis-2-Chlorodienelactone → H+ + 2-Chloromaleylacetate in the cytosol. rxn03801 (EC 3.1.1.45), encoded by NZ_AP017367_1_1673935_1673219.
- H2O + 2,5-Dichloro-carboxymethylenebut-2-en-4-olide → H+ + 2,5-Dichloro-4-oxohex-2-enedioate in the cytosol. 4-carboxymethylenebut-2-en-4-olide lactonohydrolase (EC 3.1.1.45), encoded by NZ_AP017367_1_1673935_1673219.
- H2O + trans-4-Carboxymethylenebut-2-en-4-olide → H+ + Maleylacetate in the cytosol. 4-carboxymethylenebut-2-en-4-olide lactonohydrolase (EC 3.1.1.45), encoded by NZ_AP017367_1_1673935_1673219.
- H2O + 2,3,5-Trichlorodienelactone → H+ + 2,3,5-Trichloromaleylacetate in the cytosol. 2,3,5-trichlorodienelactone lactonohydrolase (EC 3.1.1.45), encoded by NZ_AP017367_1_1673935_1673219.
- H2O + 3-Chloro-2-methyldienelactone → H+ + 3-Chloro-2-methylmaleylacetate in the cytosol. dienelactone hydrolase (EC 3.1.1.45), encoded by NZ_AP017367_1_1673935_1673219.
- H2O + 2-Chloro-5-methyl-cis-dienelactone → H+ + 2-Chloro-5-methylmaleylacetate in the cytosol. dienelactone hydrolase (EC 3.1.1.45), encoded by NZ_AP017367_1_1673935_1673219.
- H+ + NADH + 5-Methylmaleylacetate → NAD + 2-Methyl-3-oxoadipate in the cytosol. maleylacetate reductase (EC 1.3.1.32), encoded by NZ_AP017367_1_1610147_1608759 or NZ_AP017367_1_3377045_3378466 or NZ_AP017367_1_3406301_3404772 or NZ_AP017367_1_834829_833447.

Genes: NZ_AP017367_1_1610147_1608759, NZ_AP017367_1_3377045_3378466, NZ_AP017367_1_3406301_3404772, NZ_AP017367_1_834829_833447, NZ_AP017367_1_1673935_1673219